One subsystem of Scerevisiae_iND750 (cnapy-org/metabolic-pathway-maps), a genome-scale metabolic model of an organism or community that the file does not name: 5 reactions.
The model file names no subsystems; reactions are grouped by the subsystem or pathway that their identifiers have in BiGG, VMH, KEGG or MetaCyc, so a group may be only a fragment of its pathway.

- 2-Methylcitrate -> Pyruvate + Succinate in the mitochondria. methyisocitrate lyase, mitochondrial (EC 4.1.3.30), no gene assigned.
- Isocitrate -> Glyoxylate + Succinate in the cytosol. Isocitrate lyase (EC 4.1.3.1), no gene assigned.
- Acetyl-CoA + Glyoxylate + H2O -> CoA + H+ + L-Malate in the peroxisome. malate synthase (EC 2.3.3.9), no gene assigned.
- H2O + Diphosphate -> H+ + 2 Phosphate in the cytosol. inorganic diphosphatase (EC 3.6.1.1), no gene assigned.
- ATP + Oxaloacetate -> ADP + CO2 + Phosphoenolpyruvate in the cytosol. phosphoenolpyruvate carboxykinase (EC 4.1.1.49), no gene assigned.

Subsystem: Anaplerotic Reactions